# beta-Lactam resistance - Rhodospirillum rubrum F11
KEGG pathway rrf01501
Organism: Rhodospirillum rubrum F11 (Prokaryotes > Bacteria > Alphaproteobacteria > Rhodospirillum)
Derived from the reference map by orthology, which does not show that the pathway is active here.
Class: Human Diseases > Drug resistance: antimicrobial

Interactions and regulation (reference wiring, genes placed by orthology)
  F11_01145 [penP] inhibits beta-Lactam antibiotics.
  beta-Lactam antibiotics inhibits F11_11060 [mrcA]/F11_17390 [mrcA]/F11_12945 [mrcA], F11_02430 [mrdA], F11_04925 [ftsI] and the complex of F11_10550 [acrB] group (F11_10550 [acrB], F11_05760 [acrB], F11_10765 [acrB], F11_18920 [acrB]) + F11_05755 [acrA] group (F11_05755 [acrA], F11_10545 [acrA], F11_10770 [acrA], F11_18925 [acrA]) + F11_09250 [tolC]/F11_10555 [oprM].
  beta-Lactam antibiotics indirectly activates F11_00745 [ampG] and F11_03030 [oppA] group (F11_03030 [oppA], F11_03025 [oppB], F11_03020 [oppC], F11_03015 [oppD], F11_03010 [oppF]).
  F11_03030 [oppA] group indirectly activates F11_09145 [nagZ].
  F11_00745 [ampG] indirectly activates F11_09145 [nagZ].

Genes
  F11_00745: major facilitator transporter [K08218]
  F11_09145: beta-N-acetylhexosaminidase [K01207; EC 3.2.1.52]
  F11_03030: extracellular solute-binding protein [K15580]
  F11_03025: binding-protein dependent transport system inner membrane protein [K15581]
  F11_03020: binding-protein dependent transport system inner membrane protein [K15582]
  F11_03015: oligopeptide/dipeptide ABC transporter ATP-binding protein-like protein [K15583]
  F11_03010: oligopeptide/dipeptide ABC transporter ATP-binding protein-like protein [K10823]
  F11_01145: twin-arginine translocation pathway signal [K17836; EC 3.5.2.6]
  F11_05755: secretion protein HlyD [K03585]
  F11_10545: secretion protein HlyD [K03585]
  F11_10770: secretion protein HlyD [K03585]
  F11_18925: secretion protein HlyD [K03585]
  F11_10550: hydrophobe/amphiphile efflux-1 HAE1 [K18138]
  F11_05760: hydrophobe/amphiphile efflux-1 HAE1 [K18138]
  F11_10765: acriflavin resistance protein [K18138]
  F11_18920: acriflavin resistance protein [K18138]
  F11_10555: RND efflux system, outer membrane lipoprotein, NodT [K18139]
  F11_15020: periplasmic sensor Signal transduction histidine kinase [K18143; EC 2.7.13.3]
  F11_15015: two component transcriptional regulator [K18144]
  F11_09250: outer membrane protein [K12340]
  F11_11060: penicillin-binding protein 1A [K05366; EC 2.4.99.28, 3.4.16.4]
  F11_17390: penicillin-binding protein 1A [K05366; EC 2.4.99.28, 3.4.16.4]
  F11_12945: penicillin-binding protein 1A [K05366; EC 2.4.99.28, 3.4.16.4]
  F11_02430: penicillin-binding protein 2 [K05515; EC 3.4.16.4]
  F11_04925: peptidoglycan glycosyltransferase [K03587; EC 3.4.16.4]
